A KEGG organism pathway
Organism: Leclercia sp. Colony189 (Prokaryotes > Bacteria > Enterobacteria > Leclercia)
Genes are placed on KEGG's reference pathway by orthology. The organism may not use every step.

## Reaction sequence 1
1. D-Fructose 6-phosphate <=> D-Mannose 6-phosphate. D-Mannose 6-phosphate <=> D-Fructose 6-phosphate (R00772, EC 5.3.1.8). Catalysed by mannose-6-phosphate isomerase: manA (GNG29_10115).
2. D-Mannose 6-phosphate <=> D-Mannose 1-phosphate (R01818, EC 5.4.2.8). Catalysed by phosphomannomutase: cpsG (GNG29_14920).
3. D-Mannose 1-phosphate => GDP-mannose. GTP + D-Mannose 1-phosphate <=> Diphosphate + GDP-mannose (R00885, EC 2.7.7.13). Catalysed by mannose-1-phosphate guanylyltransferase: cpsB (GNG29_14925).

## Reaction sequence 2
1. GDP-mannose => GDP-4-dehydro-6-deoxy-D-mannose. GDP-mannose <=> GDP-4-dehydro-6-deoxy-D-mannose + H2O (R00888, EC 4.2.1.47). Catalysed by GDPmannose 4,6-dehydratase: gmd (GNG29_14945).
2. GDP-4-dehydro-6-deoxy-D-mannose => GDP-L-fucose. GDP-L-fucose + NADP+ <=> GDP-4-dehydro-6-deoxy-D-mannose + NADPH + H+ (R05692, EC 1.1.1.271). Catalysed by GDP-L-fucose synthase: GNG29_14940.

## Further reactions
- D-Fructose => D-Fructose 6-phosphate. ATP + D-Fructose <=> ADP + D-Fructose 6-phosphate (R00760, EC 2.7.1.4). Catalysed by fructokinase: GNG29_04970, GNG29_05765.
- D-Fructose 6-phosphate => D-Fructose 1,6-bisphosphate. ATP + D-Fructose 6-phosphate <=> ADP + D-Fructose 1,6-bisphosphate (R00756, EC 2.7.1.11). Catalysed by 6-phosphofructokinase 1: pfkA (GNG29_22540); 6-phosphofructokinase 2: pfkB (GNG29_09530).
- D-Fructose 1,6-bisphosphate => D-Fructose 6-phosphate. D-Fructose 1,6-bisphosphate + H2O <=> D-Fructose 6-phosphate + Orthophosphate (R00762, EC 3.1.3.11). Catalysed by fructose-1,6-bisphosphatase II: glpX (GNG29_22500); fructose-1,6-bisphosphatase I: GNG29_02550.
- D-Fructose 1,6-bisphosphate <=> D-Glyceraldehyde 3-phosphate. D-Fructose 1,6-bisphosphate <=> Glycerone phosphate + D-Glyceraldehyde 3-phosphate (R01068, EC 4.1.2.13). Catalysed by fructose-bisphosphate aldolase, class II: GNG29_01420, fbaA (GNG29_18880); fructose-bisphosphate aldolase, class I: fbaB (GNG29_15125).
- D-Glyceraldehyde 3-phosphate <=> Glycerone phosphate (R01015, EC 5.3.1.1). Catalysed by triosephosphate isomerase (TIM): tpiA (GNG29_22520).
- D-Fructose 1-phosphate <=> Glycerone phosphate + D-Glyceraldehyde (R02568, EC 4.1.2.13). Catalysed by fructose-bisphosphate aldolase, class II: GNG29_01420, fbaA; fructose-bisphosphate aldolase, class I: fbaB.
- D-Fructose 1-phosphate => D-Fructose 1,6-bisphosphate. ATP + D-Fructose 1-phosphate <=> ADP + D-Fructose 1,6-bisphosphate (R13203, EC 2.7.1.56). Catalysed by 1-phosphofructokinase: fruK (GNG29_15415).
- D-Fructose => D-Fructose 1-phosphate. Protein N(pi)-phospho-L-histidine + D-Fructose <=> Protein histidine + D-Fructose 1-phosphate (R03232, EC 2.7.1.202). Catalysed by fructose PTS system EIIA component: GNG29_04685; fructose PTS system EIIB component: GNG29_04680; fructose PTS system EIIBC or EIIC component: GNG29_04675, fruA (GNG29_15410).
- D-Mannose => D-Mannose 6-phosphate. Protein N(pi)-phospho-L-histidine + D-Mannose <=> Protein histidine + D-Mannose 6-phosphate (R02630, EC 2.7.1.191). Catalysed by mannose PTS system EIIA component: GNG29_03700; mannose PTS system EIIAB component: manX (GNG29_13260); mannose PTS system EIIC component: GNG29_03690, GNG29_13265; mannose PTS system EIID component: manZ (GNG29_13270).
- 2-(alpha-D-Mannosyl)-3-phosphoglycerate => 2-O-(alpha-D-Mannosyl)-D-glycerate. 2-(alpha-D-Mannosyl)-3-phosphoglycerate + H2O <=> 2-O-(alpha-D-Mannosyl)-D-glycerate + Orthophosphate (R05790, EC 3.1.3.70). Catalysed by mannosyl-3-phosphoglycerate phosphatase: GNG29_14580.
- L-Rhamnose <=> L-Rhamnulose (R02437, EC 5.3.1.14). Catalysed by L-rhamnose isomerase: rhaA (GNG29_22590).
- L-Rhamnulose => L-Rhamnulose 1-phosphate. ATP + L-Rhamnulose <=> ADP + L-Rhamnulose 1-phosphate (R03014, EC 2.7.1.5). Catalysed by rhamnulokinase: rhaB (GNG29_22585).
- alpha-D-Glucose <=> D-Fructose (R00878, EC 5.3.1.5). Catalysed by xylose isomerase: xylA (GNG29_00725).
- D-Sorbitol => Sorbitol 6-phosphate. Protein N(pi)-phospho-L-histidine + D-Sorbitol <=> Protein histidine + Sorbitol 6-phosphate (R05820, EC 2.7.1.198). Catalysed by glucitol/sorbitol PTS system EIIA component: srlB (GNG29_18095); glucitol/sorbitol PTS system EIIB component: srlE (GNG29_18090); glucitol/sorbitol PTS system EIIC component: srlA (GNG29_18085).
- Sorbitol 6-phosphate <=> D-Fructose 6-phosphate. Sorbitol 6-phosphate + NAD+ <=> D-Fructose 6-phosphate + NADH + H+ (R07133, EC 1.1.1.140). Catalysed by sorbitol-6-phosphate 2-dehydrogenase: srlD (GNG29_18100).
- D-Mannitol 1-phosphate <=> D-Fructose 6-phosphate. D-Mannitol 1-phosphate + NAD+ <=> D-Fructose 6-phosphate + NADH + H+ (R00758, EC 1.1.1.17). Catalysed by mannitol-1-phosphate 5-dehydrogenase: mtlD (GNG29_00615).
- D-Mannitol 1-phosphate <=> Mannitol. D-Mannitol 1-phosphate + H2O <=> Mannitol + Orthophosphate (R02167, EC 3.1.3.22). Catalysed by mannitol-1-/sugar-/sorbitol-6-phosphatase: GNG29_15830; mannitol-1-/sugar-/sorbitol-6-/2-deoxyglucose-6-phosphatase: hxpB (GNG29_09510).
- Mannitol => D-Mannitol 1-phosphate. Protein N(pi)-phospho-L-histidine + Mannitol <=> Protein histidine + D-Mannitol 1-phosphate (R02704, EC 2.7.1.197). Catalysed by mannitol PTS system EIICBA or EIICB component: GNG29_00620.

This pathway is Fructose and mannose metabolism - Leclercia sp. Colony189.
KEGG pathway ler00051
Class: Metabolism > Carbohydrate metabolism

## Modules complete in this genome
- GDP-L-Fuc biosynthesis, GDP-Man => GDP-L-Fuc (M01016)
- GDP-Man biosynthesis, Fru-6P => GDP-Man (M01000)
